AGORA 1.03 Bifidobacterium coryneforme DSM 20216: Fatty acid synthesis
Organism: Bifidobacterium coryneforme DSM 20216
99 reactions and 3 genes.

reaction | equation | compartment | EC | gene rule | PMID
3HAD121: 3-hydroxyacyl-[acyl-carrier-protein] dehydratase (n-C12:1) | (R)-3-hydroxy-cis-dodec-5-enoyl-[acyl-carrier protein] → H2O + trans-3-cis-5-dodecenoyl-[acyl-carrier protein] | cytosol | 4.2.1.61 | - | -
3HAD141: 3-hydroxyacyl-[acyl-carrier-protein] dehydratase (n-C14:1) | (R)-3-hydroxy-cis-myristol-7-eoyl-[acyl-carrier protein] → H2O + trans-3-cis-7-myristoleoyl-[acyl-carrier protein] | cytosol | 4.2.1.61 | - | -
3HAD161: 3-hydroxyacyl-[acyl-carrier-protein] dehydratase (n-C16:1) | (R)-3-hydroxy-cis-palm-9-eoyl-[acyl-carrier protein] → H2O + trans-3-cis-9-palmitoleoyl-[acyl-carrier protein] | cytosol | 4.2.1.61 | - | -
3HAD181: 3-hydroxyacyl-[acyl-carrier-protein] dehydratase (n-C18:1) | (R)-3-hydroxy-cis-vacc-11-enoyl-[acyl-carrier protein] → H2O + trans-3-cis-11-vacceoyl-[acyl-carrier protein] | cytosol | 4.2.1.61 | - | -
3OAR10M11: 10-methyl-3-oxo-undecanoyl-ACPNADP+ oxidoreductase | 10-methyl-3-oxo-undecanoyl-ACP + H+ + NADPH ⇌ 10-methyl-3-hydroxy-undecanoyl-ACP + NADP+ | cytosol | - | g.244860.CDS.536 | -
3OAR12M13: 12-methyl-3-oxo-tridecanoyl-ACPNADP+ oxidoreductase | 12-methyl-3-oxo-tridecanoyl-ACP + H+ + NADPH ⇌ 12-methyl-3-hydroxy-tridecanoyl-ACP + NADP+ | cytosol | - | g.244860.CDS.536 | -
3OAR14M15: 14-methyl-3-oxo-pentadecanoyl-ACPNADP+ oxidoreductase | 14-methyl-3-oxo-pentadecanoyl-ACP + H+ + NADPH ⇌ 14-methyl-3-hydroxy-pentadecanoyl-ACP + NADP+ | cytosol | - | g.244860.CDS.536 | -
3OAR40: 3-oxoacyl-[acyl-carrier-protein] reductase (n-C4:0) | Acetoacetyl-ACP + H+ + NADPH ⇌ (3R)-3-Hydroxyacyl-[acyl-carrier protein] + NADP+ | cytosol | 1.1.1.100 | g.244860.CDS.536 | -
3HAD40: 3-hydroxyacyl-[acyl-carrier-protein] dehydratase (n-C4:0) | (3R)-3-Hydroxyacyl-[acyl-carrier protein] → But-2-enoyl-[acyl-carrier protein] + H2O | cytosol | 4.2.1.58 | - | -
3OAR4M5: 4-methyl-3-oxo-pentanoyl-ACPNADP+ oxidoreductase | 4-methyl-3-oxo-pentanoyl-ACP + H+ + NADPH ⇌ 4-methyl-3-hydroxy-pentanoyl-ACP + NADP+ | cytosol | - | g.244860.CDS.536 | -
3OAR6M7: 6-methyl-3-oxo-heptanoyl-ACPNADP+ oxidoreductase | 6-methyl-3-oxo-heptanoyl-ACP + H+ + NADPH ⇌ 6-methyl-3-hydroxy-heptanoyl-ACP + NADP+ | cytosol | - | g.244860.CDS.536 | -
3OAR8M9: 8-methyl-3-oxo-nonanoyl-ACPNADP+ oxidoreductase | 8-methyl-3-oxo-nonanoyl-ACP + H+ + NADPH ⇌ 8-methyl-3-hydroxy-nonanoyl-ACP + NADP+ | cytosol | - | g.244860.CDS.536 | -
FACOAL140: fatty-acid--CoA ligase (tetradecanoate) | ATP + CoA + tetradecanoate (n-C14:0) ⇌ AMP + Diphosphate + Tetradecanoyl-CoA (n-C14:0CoA) | cytosol | - | g.244860.CDS.760 or g.244860.CDS.551 | -
FACOAL160: fatty-acid--CoA ligase (hexadecanoate) | ATP + CoA + Hexadecanoate (n-C16:0) ⇌ AMP + Palmitoyl-CoA (n-C16:0CoA) + Diphosphate | cytosol | 6.2.1.3 | g.244860.CDS.551 or g.244860.CDS.760 | -
FACOAL161: Fatty-Acid- Coenzyme A Ligase (Hexadecenoate) | ATP + CoA + Hexadecenoate (n-C16:1) ⇌ AMP + Hexadecenoyl-CoA (n-C16:1CoA) + Diphosphate | cytosol | - | g.244860.CDS.760 or g.244860.CDS.551 | -
FACOAL180: fatty-acid--CoA ligase (octadecanoate) | ATP + CoA + octadecanoate (n-C18:0) ⇌ AMP + Diphosphate + Stearoyl-CoA (n-C18:0CoA) | cytosol | 6.2.1.3 | g.244860.CDS.760 or g.244860.CDS.551 | -
FACOAL181: fatty-acid--CoA ligase (octadecenoate) | ATP + CoA + octadecenoate (n-C18:1) ⇌ AMP + Octadecenoyl-CoA (n-C18:1CoA) + Diphosphate | cytosol | - | g.244860.CDS.760 or g.244860.CDS.551 | -
FACOALAI15: fatty-acid--CoA ligase (ANTEISO15) | ATP + CoA + Fatty acid (Anteiso-C15:0) ⇌ fa4coa,Anteiso-C15:0 CoA Anteisopentadecanoyl-CoA + AMP + Diphosphate | cytosol | - | g.244860.CDS.760 or g.244860.CDS.551 | -
FACOALAI17: fatty-acid--CoA ligase (ANTEISO17) | ATP + CoA + Fatty acid (Anteiso-C17:0) ⇌ fa12coa,Anteiso-C17:0 CoA Anteisoheptadecanoyl-CoA + AMP + Diphosphate | cytosol | - | g.244860.CDS.760 or g.244860.CDS.551 | -
FACOALI14: fatty-acid--CoA ligase (ISO14) | ATP + CoA + Fatty acid (Iso-C14:0) ⇌ AMP + fa1coa,Iso-C14:0 CoA Isotetradecanoyl-CoA + Diphosphate | cytosol | - | g.244860.CDS.760 or g.244860.CDS.551 | -
FACOALI15: fatty-acid--CoA ligase (ISO15) | ATP + CoA + Fatty acid (Iso-C15:0) ⇌ AMP + fa3coa,Iso-C15:0 CoA Isopentadecanoyl-CoA + Diphosphate | cytosol | - | g.244860.CDS.551 or g.244860.CDS.760 | -
FACOALI16: fatty-acid--CoA ligase (ISO16) | ATP + CoA + Fatty acid (iso-C16:0) ⇌ AMP + fa6coa,Iso-C16:0 CoA Isohexadecanoyl-CoA + Diphosphate | cytosol | - | g.244860.CDS.760 or g.244860.CDS.551 | -
FACOALI17: fatty-acid--CoA ligase (ISO17) | ATP + CoA + Fatty acid (Iso-C17:0) ⇌ AMP + fa11coa, Iso-C17:0 CoA Isoheptadecanoyl-CoA + Diphosphate | cytosol | - | g.244860.CDS.551 or g.244860.CDS.760 | -
3HAD100: 3-hydroxyacyl-[acyl-carrier-protein] dehydratase (n-C10:0) | (R)-3-Hydroxydecanoyl-[acyl-carrier protein] → H2O + trans-Dec-2-enoyl-[acyl-carrier protein] | cytosol | 2.3.1.-, 2.3.1.85, 2.3.1.86 | - | -
3HAD10M12: 10-methyl-3-hydroxy-dodecanoyl-ACP hydro-lyase | 10-methyl-3-hydroxy-dodecanoyl-ACP → 10-methyl-trans-dodec-2-enoyl-ACP + H2O | cytosol | - | unknown gene | -
EAR10M12x: 10-methyl-trans-dodec-2-enoyl-ACPNAD+ oxidoreductase (A-specific) | 10-methyl-trans-dodec-2-enoyl-ACP + H+ + NADH → 10-methyl-dodecanoyl-ACP + NAD+ | cytosol | - | unknown gene | -
3OAS10M12: 10-methyl-dodecanoyl-ACPmalonyl-[acyl-carrier-protein] C-acyltransferase (decarboxylating) | 10-methyl-dodecanoyl-ACP + H+ + Malonyl-[acyl-carrier protein] → 12-methyl-3-oxo-tetra-decanoyl-ACP + acyl carrier protein + CO2 | cytosol | - | unknown gene | -
3OAR12M14: 12-methyl-3-oxo-tetra-decanoyl-ACPNADP+ oxidoreductase | 12-methyl-3-oxo-tetra-decanoyl-ACP + H+ + NADPH ⇌ 12-methyl-3-hydroxy-tetra-decanoyl-ACP + NADP+ | cytosol | - | g.244860.CDS.536 | -
3HAD12M14: 12-methyl-3-hydroxy-tetra-decanoyl-ACP hydro-lyase | 12-methyl-3-hydroxy-tetra-decanoyl-ACP → 12-methyl-trans-tetra-dec-2-enoyl-ACP + H2O | cytosol | - | unknown gene | -
EAR12M14x: 12-methyl-trans-tetra-dec-2-enoyl-ACPNAD+ oxidoreductase (A-specific) | 12-methyl-trans-tetra-dec-2-enoyl-ACP + H+ + NADH → 12-methyl-tetra-decanoyl-ACP + NAD+ | cytosol | - | unknown gene | -
3OAS12M14: 12-methyl-tetra-decanoyl-ACPmalonyl-[acyl-carrier-protein] C-acyltransferase (decarboxylating) | 12-methyl-tetra-decanoyl-ACP + H+ + Malonyl-[acyl-carrier protein] → 14-methyl-3-oxo-hexa-decanoyl-ACP + acyl carrier protein + CO2 | cytosol | - | unknown gene | -
3OAR14M16: 14-methyl-3-oxo-hexa-decanoyl-ACPNADP+ oxidoreductase | 14-methyl-3-oxo-hexa-decanoyl-ACP + H+ + NADPH ⇌ 14-methyl-3-hydroxy-hexa-decanoyl-ACP + NADP+ | cytosol | - | g.244860.CDS.536 | -
3HAD14M16: 14-methyl-3-hydroxy-hexa-decanoyl-ACP hydro-lyase | 14-methyl-3-hydroxy-hexa-decanoyl-ACP → 14-methyl-trans-hexa-dec-2-enoyl-ACP + H2O | cytosol | - | unknown gene | -
EAR14M16x: 14-methyl-trans-hexa-dec-2-enoyl-ACPNAD+ oxidoreductase (A-specific) | 14-methyl-trans-hexa-dec-2-enoyl-ACP + H+ + NADH → 14-methyl-hexa-decanoyl-ACP + NAD+ | cytosol | - | unknown gene | -
AACPS6: acyl-[acyl-carrier-protein] synthetase  (n-C18:0) | acyl carrier protein + ATP + octadecanoate (n-C18:0) → AMP + Octadecanoyl-ACP (n-C18:0ACP) + Diphosphate | cytosol | 6.2.1.20 | - | -
AACPS7: acyl-[acyl-carrier-protein] synthetase  (n-C12:0) | acyl carrier protein + ATP + laurate → AMP + Dodecanoyl-ACP (n-C12:0ACP) + Diphosphate | cytosol | 6.2.1. | - | -
3OAS140: 3-oxoacyl-[acyl-carrier-protein] synthase (n-C14:0) | Dodecanoyl-ACP (n-C12:0ACP) + H+ + Malonyl-[acyl-carrier protein] → 3-Oxotetradecanoyl-[acyl-carrier protein] + acyl carrier protein + CO2 | cytosol | 2.3.1.86 | unknown gene | -
3OAR140: 3-oxoacyl-[acyl-carrier-protein] reductase (n-C14:0) | 3-Oxotetradecanoyl-[acyl-carrier protein] + H+ + NADPH ⇌ (R)-3-Hydroxytetradecanoyl-[acyl-carrier protein] + NADP+ | cytosol | 1.1.1.100, 2.3.1.-, 2.3.1.85 | g.244860.CDS.536 | -
3HAD140: 3-hydroxyacyl-[acyl-carrier-protein] dehydratase (n-C14:0) | (R)-3-Hydroxytetradecanoyl-[acyl-carrier protein] → H2O + trans-Tetradec-2-enoyl-[acyl-carrier protein] | cytosol | 2.3.1.-, 2.3.1.85, 2.3.1.86 | - | -
FAS140ACPrev: Fatty-acyl-ACP synthase (n-C14:0ACP), reversed | acyl carrier protein + CO2 + H2O + Myristoyl-ACP (n-C14:0ACP) + 2 NADP+ → Dodecanoyl-ACP (n-C12:0ACP) + 3 H+ + Malonyl-[acyl-carrier protein] + 2 NADPH | cytosol | - | unknown gene | -
3OAS100: 3-oxoacyl-[acyl-carrier-protein] synthase (n-C10:0) | H+ + Malonyl-[acyl-carrier protein] + Octanoyl-ACP (n-C8:0ACP) → 3-Oxodecanoyl-[acyl-carrier protein] + acyl carrier protein + CO2 | cytosol | 2.3.1.86 | - | -
3OAR100: 3-oxoacyl-[acyl-carrier-protein] reductase (n-C10:0) | 3-Oxodecanoyl-[acyl-carrier protein] + H+ + NADPH ⇌ (R)-3-Hydroxydecanoyl-[acyl-carrier protein] + NADP+ | cytosol | 1.1.1.100, 2.3.1.-, 2.3.1.85 | g.244860.CDS.536 | -
3OAS11M12: 11-methyl-dodecanoyl-ACPmalonyl-[acyl-carrier-protein] C-acyltransferase (decarboxylating) | 11-methyl-dodecanoyl-ACP + H+ + Malonyl-[acyl-carrier protein] → 13-methyl-3-oxo-tetra-decanoyl-ACP + acyl carrier protein + CO2 | cytosol | - | unknown gene | -
3OAR13M14: 13-methyl-3-oxo-tetra-decanoyl-ACPNADP+ oxidoreductase | 13-methyl-3-oxo-tetra-decanoyl-ACP + H+ + NADPH ⇌ 13-methyl-3-hydroxy-tetra-decanoyl-ACP + NADP+ | cytosol | - | g.244860.CDS.536 | -
3HAD13M14: 13-methyl-3-hydroxy-tetra-decanoyl-ACP hydro-lyase | 13-methyl-3-hydroxy-tetra-decanoyl-ACP → 13-methyl-trans-tetra-dec-2-enoyl-ACP + H2O | cytosol | - | unknown gene | -
EAR13M14x: 13-methyl-trans-tetra-dec-2-enoyl-ACPNAD+ oxidoreductase (A-specific) | 13-methyl-trans-tetra-dec-2-enoyl-ACP + H+ + NADH → 13-methyl-tetra-decanoyl-ACP + NAD+ | cytosol | - | unknown gene | -
3OAS13M14: 13-methyl-tetra-decanoyl-ACPmalonyl-[acyl-carrier-protein] C-acyltransferase (decarboxylating) | 13-methyl-tetra-decanoyl-ACP + H+ + Malonyl-[acyl-carrier protein] → 15-methyl-3-oxo-hexa-decanoyl-ACP + acyl carrier protein + CO2 | cytosol | - | unknown gene | -
3OAR15M16: 15-methyl-3-oxo-hexa-decanoyl-ACPNADP+ oxidoreductase | 15-methyl-3-oxo-hexa-decanoyl-ACP + H+ + NADPH ⇌ 15-methyl-3-hydroxy-hexa-decanoyl-ACP + NADP+ | cytosol | - | g.244860.CDS.536 | -
3HAD15M16: 15-methyl-3-hydroxy-hexa-decanoyl-ACP hydro-lyase | 15-methyl-3-hydroxy-hexa-decanoyl-ACP → 15-methyl-trans-hexa-dec-2-enoyl-ACP + H2O | cytosol | - | unknown gene | -
EAR15M16x: 15-methyl-trans-hexa-dec-2-enoyl-ACPNAD+ oxidoreductase (A-specific) | 15-methyl-trans-hexa-dec-2-enoyl-ACP + H+ + NADH → 15-methyl-hexa-decanoyl-ACP + NAD+ | cytosol | - | unknown gene | -
3OAS120: 3-oxoacyl-[acyl-carrier-protein] synthase (n-C12:0) | Decanoyl-ACP (n-C10:0ACP) + H+ + Malonyl-[acyl-carrier protein] → 3-Oxododecanoyl-[acyl-carrier protein] + acyl carrier protein + CO2 | cytosol | 2.3.1.86 | - | -
3OAR120: 3-oxoacyl-[acyl-carrier-protein] reductase (n-C12:0) | 3-Oxododecanoyl-[acyl-carrier protein] + H+ + NADPH ⇌ (R)-3-Hydroxydodecanoyl-[acyl-carrier protein] + NADP+ | cytosol | 1.1.1.100, 2.3.1.-, 2.3.1.85 | g.244860.CDS.536 | -
3HAD120: 3-hydroxyacyl-[acyl-carrier-protein] dehydratase (n-C12:0) | (R)-3-Hydroxydodecanoyl-[acyl-carrier protein] → H2O + trans-Dodec-2-enoyl-[acyl-carrier protein] | cytosol | 2.3.1.-, 2.3.1.85, 2.3.1.86 | - | -
3OAS121: 3-oxoacyl-[acyl-carrier-protein] synthase (n-C12:1) | cis-dec-3-enoyl-[acyl-carrier protein] (n-C10:1) + H+ + Malonyl-[acyl-carrier protein] → 3-oxo-cis-dodec-5-enoyl-[acyl-carrier protein] + acyl carrier protein + CO2 | cytosol | 2.3.1.41 | - | -
3OAS141: 3-oxoacyl-[acyl-carrier-protein] synthase (n-C14:1) | cis-dodec-5-enoyl-[acyl-carrier protein] (n-C12:1) + H+ + Malonyl-[acyl-carrier protein] → 3-oxo-cis-myristol-7-eoyl-[acyl-carrier protein] + acyl carrier protein + CO2 | cytosol | 2.3.1.41 | - | -
3OAS160: 3-oxoacyl-[acyl-carrier-protein] synthase (n-C16:0) | H+ + Malonyl-[acyl-carrier protein] + Myristoyl-ACP (n-C14:0ACP) → 3-Oxohexadecanoyl-[acyl-carrier protein] + acyl carrier protein + CO2 | cytosol | 2.3.1.86 | - | -
3OAR160: 3-oxoacyl-[acyl-carrier-protein] reductase (n-C16:0) | 3-Oxohexadecanoyl-[acyl-carrier protein] + H+ + NADPH ⇌ R-3-hydroxypalmitoyl-[acyl-carrier protein] + NADP+ | cytosol | 1.1.1.100, 2.3.1.-, 2.3.1.85 | g.244860.CDS.536 | -
3HAD160: 3-hydroxyacyl-[acyl-carrier-protein] dehydratase (n-C16:0) | R-3-hydroxypalmitoyl-[acyl-carrier protein] → H2O + trans-Hexadec-2-enoyl-[acyl-carrier protein] | cytosol | 2.3.1.-, 2.3.1.85, 2.3.1.86 | - | -
3OAS161: 3-oxoacyl-[acyl-carrier-protein] synthase (n-C16:1) | H+ + Malonyl-[acyl-carrier protein] + cis-tetradec-7-enoyl-[acyl-carrier protein] (n-C14:1) → 3-oxo-cis-palm-9-eoyl-[acyl-carrier protein] + acyl carrier protein + CO2 | cytosol | 2.3.1.41 | - | -
3OAS180: 3-oxoacyl-[acyl-carrier-protein] synthase (n-C18:0) | H+ + Malonyl-[acyl-carrier protein] + Palmitoyl-ACP (n-C16:0ACP) → 3-Oxooctadecanoyl-[acyl-carrier protein] + acyl carrier protein + CO2 | cytosol | 2.3.1.41 | - | -
3OAR180: 3-oxoacyl-[acyl-carrier-protein] reductase (n-C18:0) | 3-Oxooctadecanoyl-[acyl-carrier protein] + H+ + NADPH ⇌ (R)-3-Hydroxyoctadecanoyl-[acyl-carrier protein] + NADP+ | cytosol | 1.1.1.100 | g.244860.CDS.536 | -
3HAD180: 3-hydroxyacyl-[acyl-carrier-protein] dehydratase (n-C18:0) | (R)-3-Hydroxyoctadecanoyl-[acyl-carrier protein] → H2O + trans-octadec-2-enoyl-[acyl-carrier protein] | cytosol | 2.3.1.-, 4.2.1.-, 4.2.1.61 | - | -
3OAS181: 3-oxoacyl-[acyl-carrier-protein] synthase (n-C18:1) | H+ + cis-hexadec-9-enoyl-[acyl-carrier protein] (n-C16:1) + Malonyl-[acyl-carrier protein] → 3-oxo-cis-vacc-11-enoyl-[acyl-carrier protein] + acyl carrier protein + CO2 | cytosol | 2.3.1.179 | - | -
3OAS3M4: 3-methylbutanoyl-ACPmalonyl-[acyl-carrier-protein] C-acyltransferase (decarboxylating) | 3-methylbutanoyl-ACP,isovaleryl-ACP + H+ + Malonyl-[acyl-carrier protein] → 5-methyl-3-oxo-hexanoyl-ACP + acyl carrier protein + CO2 | cytosol | - | unknown gene | -
3OAR5M6: 5-methyl-3-oxo-hexanoyl-ACPNADP+ oxidoreductase | 5-methyl-3-oxo-hexanoyl-ACP + H+ + NADPH ⇌ 5-methyl-3-hydroxy-hexanoyl-ACP + NADP+ | cytosol | - | g.244860.CDS.536 | -
3HAD5M6: 5-methyl-3-hydroxy-hexanoyl-ACP hydro-lyase | 5-methyl-3-hydroxy-hexanoyl-ACP → 5-methyl-trans-hex-2-enoyl-ACP + H2O | cytosol | - | unknown gene | -
EAR5M6x: 5-methyl-trans-hex-2-enoyl-ACPNAD+ oxidoreductase (A-specific) | 5-methyl-trans-hex-2-enoyl-ACP + H+ + NADH → 5-methyl-hexanoyl-ACP + NAD+ | cytosol | - | unknown gene | -
3OAS5M6: 5-methyl-hexanoyl-ACPmalonyl-[acyl-carrier-protein] C-acyltransferase (decarboxylating) | 5-methyl-hexanoyl-ACP + H+ + Malonyl-[acyl-carrier protein] → 7-methyl-3-oxo-octanoyl-ACP + acyl carrier protein + CO2 | cytosol | - | unknown gene | -
3OAR7M8: 7-methyl-3-oxo-octanoyl-ACPNADP+ oxidoreductase | 7-methyl-3-oxo-octanoyl-ACP + H+ + NADPH ⇌ 7-methyl-3-hydroxy-octanoyl-ACP + NADP+ | cytosol | - | g.244860.CDS.536 | -
3HAD7M8: 7-methyl-3-hydroxy-octanoyl-ACP hydro-lyase | 7-methyl-3-hydroxy-octanoyl-ACP → 7-methyl-trans-oct-2-enoyl-ACP + H2O | cytosol | - | unknown gene | -
EAR7M8x: 7-methyl-trans-oct-2-enoyl-ACPNAD+ oxidoreductase (A-specific) | 7-methyl-trans-oct-2-enoyl-ACP + H+ + NADH → 7-methyl-octanoyl-ACP + NAD+ | cytosol | - | unknown gene | -
3OAS7M8: 7-methyl-octanoyl-ACPmalonyl-[acyl-carrier-protein] C-acyltransferase (decarboxylating) | 7-methyl-octanoyl-ACP + H+ + Malonyl-[acyl-carrier protein] → 9-methyl-3-oxo-decanoyl-ACP + acyl carrier protein + CO2 | cytosol | - | unknown gene | -
3OAR9M10: 9-methyl-3-oxo-decanoyl-ACPNADP+ oxidoreductase | 9-methyl-3-oxo-decanoyl-ACP + H+ + NADPH ⇌ 9-methyl-3-hydroxy-decanoyl-ACP + NADP+ | cytosol | - | g.244860.CDS.536 | -
3HAD9M10: 9-methyl-3-hydroxy-decanoyl-ACP hydro-lyase | 9-methyl-3-hydroxy-decanoyl-ACP → 9-methyl-trans-dec-2-enoyl-ACP + H2O | cytosol | - | unknown gene | -
EAR9M10x: 9-methyl-trans-dec-2-enoyl-ACPNAD+ oxidoreductase (A-specific) | 9-methyl-trans-dec-2-enoyl-ACP + H+ + NADH → 9-methyl-decanoyl-ACP + NAD+ | cytosol | - | unknown gene | -
3OAS9M10: 9-methyl-decanoyl-ACPmalonyl-[acyl-carrier-protein] C-acyltransferase (decarboxylating) | 9-methyl-decanoyl-ACP + H+ + Malonyl-[acyl-carrier protein] → 11-methyl-3-oxo-dodecanoyl-ACP + acyl carrier protein + CO2 | cytosol | - | unknown gene | -
3OAR11M12: 11-methyl-3-oxo-dodecanoyl-ACPNADP+ oxidoreductase | 11-methyl-3-oxo-dodecanoyl-ACP + H+ + NADPH ⇌ 11-methyl-3-hydroxy-dodecanoyl-ACP + NADP+ | cytosol | - | g.244860.CDS.536 | -
3HAD11M12: 11-methyl-3-hydroxy-dodecanoyl-ACP hydro-lyase | 11-methyl-3-hydroxy-dodecanoyl-ACP → 11-methyl-trans-dodec-2-enoyl-ACP + H2O | cytosol | - | unknown gene | -
EAR11M12x: 11-methyl-trans-dodec-2-enoyl-ACPNAD+ oxidoreductase (A-specific) | 11-methyl-trans-dodec-2-enoyl-ACP + H+ + NADH → 11-methyl-dodecanoyl-ACP + NAD+ | cytosol | - | unknown gene | -
3OAS4M3O6: 4-methyl-3-oxo-hexanoyl-ACPmalonyl-[acyl-carrier-protein] C-acyltransferase (decarboxylating) | 2-methylbutanoyl-ACP,2-methylbutyryl-ACP + H+ + Malonyl-[acyl-carrier protein] → 4-methyl-3-oxo-hexanoyl-ACP + acyl carrier protein + CO2 | cytosol | - | unknown gene | -
3OAR4M6: 4-methyl-3-oxo-hexanoyl-ACPNADP+ oxidoreductase | 4-methyl-3-oxo-hexanoyl-ACP + H+ + NADPH ⇌ 4-methyl-3-hydroxy-hexanoyl-ACP + NADP+ | cytosol | - | g.244860.CDS.536 | -
3HAD4M6: 4-methyl-3-hydroxy-hexanoyl-ACP hydro-lyase | 4-methyl-3-hydroxy-hexanoyl-ACP → 4-methyl-trans-hex-2-enoyl-ACP + H2O | cytosol | - | unknown gene | -
EAR4M6x: 4-methyl-trans-hex-2-enoyl-ACPNAD+ oxidoreductase (A-specific) | 4-methyl-trans-hex-2-enoyl-ACP + H+ + NADH → 4-methyl-hexanoyl-ACP + NAD+ | cytosol | - | unknown gene | -
3OAS4M6: 4-methyl-hexanoyl-ACPmalonyl-[acyl-carrier-protein] C-acyltransferase (decarboxylating) | 4-methyl-hexanoyl-ACP + H+ + Malonyl-[acyl-carrier protein] → 6-methyl-3-oxo-octanoyl-ACP + acyl carrier protein + CO2 | cytosol | - | unknown gene | -
3OAR6M8: 6-methyl-3-oxo-octanoyl-ACPNADP+ oxidoreductase | 6-methyl-3-oxo-octanoyl-ACP + H+ + NADPH ⇌ 6-methyl-3-hydroxy-octanoyl-ACP + NADP+ | cytosol | - | g.244860.CDS.536 | -
3HAD6M8: 6-methyl-3-hydroxy-octanoyl-ACP hydro-lyase | 6-methyl-3-hydroxy-octanoyl-ACP → 6-methyl-trans-oct-2-enoyl-ACP + H2O | cytosol | - | unknown gene | -
EAR6M8x: 6-methyl-trans-oct-2-enoyl-ACPNAD+ oxidoreductase (A-specific) | 6-methyl-trans-oct-2-enoyl-ACP + H+ + NADH → 6-methyl-octanoyl-ACP + NAD+ | cytosol | - | unknown gene | -
3OAS6M8: 6-methyl-octanoyl-ACPmalonyl-[acyl-carrier-protein] C-acyltransferase (decarboxylating) | 6-methyl-octanoyl-ACP + H+ + Malonyl-[acyl-carrier protein] → 8-methyl-3-oxo-decanoyl-ACP + acyl carrier protein + CO2 | cytosol | - | unknown gene | -
3OAR8M10: 8-methyl-3-oxo-decanoyl-ACPNADP+ oxidoreductase | 8-methyl-3-oxo-decanoyl-ACP + H+ + NADPH ⇌ 8-methyl-3-hydroxy-decanoyl-ACP + NADP+ | cytosol | - | g.244860.CDS.536 | -
3HAD8M10: 8-methyl-3-hydroxy-decanoyl-ACP hydro-lyase | 8-methyl-3-hydroxy-decanoyl-ACP → 8-methyl-trans-dec-2-enoyl-ACP + H2O | cytosol | - | unknown gene | -
EAR8M10x: 8-methyl-trans-dec-2-enoyl-ACPNAD+ oxidoreductase (A-specific) | 8-methyl-trans-dec-2-enoyl-ACP + H+ + NADH → 8-methyl-decanoyl-ACP + NAD+ | cytosol | - | unknown gene | -
3OAS8M10: 8-methyl-decanoyl-ACPmalonyl-[acyl-carrier-protein] C-acyltransferase (decarboxylating) | 8-methyl-decanoyl-ACP + H+ + Malonyl-[acyl-carrier protein] → 10-methyl-3-oxo-dodecanoyl-ACP + acyl carrier protein + CO2 | cytosol | - | unknown gene | -
3OAR10M12: 10-methyl-3-oxo-dodecanoyl-ACPNADP+ oxidoreductase | 10-methyl-3-oxo-dodecanoyl-ACP + H+ + NADPH ⇌ 10-methyl-3-hydroxy-dodecanoyl-ACP + NADP+ | cytosol | - | g.244860.CDS.536 | -
3OAS60: 3-oxoacyl-[acyl-carrier-protein] synthase (n-C6:0) | Butyryl-ACP (n-C4:0ACP) + H+ + Malonyl-[acyl-carrier protein] → 3-Oxohexanoyl-[acyl-carrier protein] + acyl carrier protein + CO2 | cytosol | 2.3.1.86 | - | -
3OAR60: 3-oxoacyl-[acyl-carrier-protein] reductase (n-C6:0) | 3-Oxohexanoyl-[acyl-carrier protein] + H+ + NADPH ⇌ (R)-3-Hydroxyhexanoyl-[acyl-carrier protein] + NADP+ | cytosol | 1.1.1.100, 2.3.1.-, 2.3.1.85 | g.244860.CDS.536 | -
3HAD60: 3-hydroxyacyl-[acyl-carrier-protein] dehydratase (n-C6:0) | (R)-3-Hydroxyhexanoyl-[acyl-carrier protein] → H2O + trans-Hex-2-enoyl-[acyl-carrier protein] | cytosol | 2.3.1.-, 2.3.1.85, 2.3.1.86 | - | -
3OAS80: 3-oxoacyl-[acyl-carrier-protein] synthase (n-C8:0) | H+ + Hexanoyl-ACP (n-C6:0ACP) + Malonyl-[acyl-carrier protein] → 3-Oxooctanoyl-[acyl-carrier protein] + acyl carrier protein + CO2 | cytosol | 2.3.1.86 | - | -
3OAR80: 3-oxoacyl-[acyl-carrier-protein] reductase (n-C8:0) | 3-Oxooctanoyl-[acyl-carrier protein] + H+ + NADPH ⇌ (R)-3-Hydroxyoctanoyl-[acyl-carrier protein] + NADP+ | cytosol | 1.1.1.100, 2.3.1.-, 2.3.1.85 | g.244860.CDS.536 | -
3HAD80: 3-hydroxyacyl-[acyl-carrier-protein] dehydratase (n-C8:0) | (R)-3-Hydroxyoctanoyl-[acyl-carrier protein] → H2O + trans-Oct-2-enoyl-[acyl-carrier protein] | cytosol | 2.3.1.-, 2.3.1.85, 2.3.1.86 | - | -

Genes: g.244860.CDS.536, g.244860.CDS.760, g.244860.CDS.551